Pathway: Carbapenem biosynthesis - Bifidobacterium breve UCC2003
KEGG pathway bbru00332
Organism: Bifidobacterium breve UCC2003 (Prokaryotes > Bacteria > Actinomycetota > Bifidobacterium)
Projected from a reference pathway through KEGG orthologs, so not all of it need apply to this organism.
Class: Metabolism > Biosynthesis of other secondary metabolites

[Reactions]
L-Glutamate => L-Glutamyl 5-phosphate. ATP + L-Glutamate <=> ADP + L-Glutamyl 5-phosphate (R00239, EC 2.7.2.11). Catalysed by glutamate 5-kinase: proB (Bbr_1733).
L-Glutamyl 5-phosphate => L-Glutamate 5-semialdehyde. L-Glutamate 5-semialdehyde + Orthophosphate + NADP+ <=> L-Glutamyl 5-phosphate + NADPH + H+ (R03313, EC 1.2.1.41). Catalysed by glutamate-5-semialdehyde dehydrogenase: proA (Bbr_0716).
